One subsystem of No description (dengxiao01/model_contorl), a genome-scale metabolic model of Thermoplasma acidophilum DSM 1728: 4 reactions and 4 genes.
The model file names no subsystems; reactions are grouped by the subsystem or pathway that their identifiers have in BiGG, VMH, KEGG or MetaCyc, so a group may be only a fragment of its pathway.

- 2-phosphoglycolate + H2O <-> glycolate + phosphate in the generic compartment 1. mnxr102543 (EC 3.1.3.18, 3.1.3.29, 5.4.2.4), encoded by Ta0175.
- H(+) + ADP + 2-dehydro-3-deoxy-6-phospho-D-gluconate <-> ATP + 2-dehydro-3-deoxy-D-gluconate in the generic compartment 1. mnxr138209 (EC 2.7.1.13, 2.7.1.178, 2.7.1.45), encoded by kdgK;Ta0122.
- alpha,alpha-trehalose + phosphate <-> alpha,alpha-trehalose 6-phosphate + H2O in the generic compartment 1. mnxr146581 (EC 3.1.3.12), encoded by Ta1209.
- alpha-D-mannose 6-phosphate <-> beta-D-fructose 6-phosphate in the generic compartment 1. mnxr191977 (EC 5.3.1.8), encoded by Ta1419.

Genes: Ta0175, kdgK;Ta0122, Ta1209, Ta1419

Subsystem: Alternate Carbon Metabolism